Histidine Metabolism in Salmonella enterica subsp. enterica serovar Typhimurium str. LT2
Subsystem of Salmonella_consensus_build_1 - 99287 (wbryant/incognito), a genome-scale metabolic model of Salmonella enterica subsp. enterica serovar Typhimurium str. LT2. It holds 13 reactions and 12 genes.

1. phosphoribosylpyrophosphate synthetase, EC 2.7.6.1
   ATP + alpha-D-Ribose-5-phosphate -> H + AMP + 5-Phospho-alpha-D-ribose-1-diphosphate  (cytosol)
   Genes: prsA [STM1780]

2. ATP phosphoribosyltransferase, EC 2.4.2.17
   ATP + 5-Phospho-alpha-D-ribose-1-diphosphate -> Diphosphate + 1-5-Phosphoribosyl-ATP  (cytosol)
   Genes: hisG [STM2071]

3. phosphoribosyl ATP pyrophosphatase, EC 3.6.1.31
   H2O + 1-5-Phosphoribosyl-ATP -> H + Diphosphate + 1-5-Phosphoribosyl-AMP  (cytosol)
   Genes: hisI [STM2078]

4. phosphoribosyl AMP cyclohydrolase, EC 3.5.4.19
   H2O + 1-5-Phosphoribosyl-AMP -> 1-5-Phosphoribosyl-5-5-phosphoribosylamino-methylideneaminoimidazole-4-carboxamide  (cytosol)
   Genes: hisI [STM2078]

5. 1 5 phosphoribosyl 5 5 phosphoribosylamino methylideneamino imidazole 4 carboxamide isomerase, EC 5.3.1.16
   1-5-Phosphoribosyl-5-5-phosphoribosylamino-methylideneaminoimidazole-4-carboxamide <-> 5-5-phospho-1-deoxyribulos-1-ylamino-methylideneamino-1-5-phosphoribosyl-imidazole-4-carboxamide  (cytosol)
   Genes: hisA [STM2076]

6. Imidazole glycerol 3 phosphate synthase, EC 2.4.2.-, 4.1.3.-, 4.3.2.
   L-Glutamine + 5-5-phospho-1-deoxyribulos-1-ylamino-methylideneamino-1-5-phosphoribosyl-imidazole-4-carboxamide -> H + L-Glutamate + 5-Amino-1-5-Phospho-D-ribosyl-imidazole-4-carboxamide + D-erythro-1-Imidazol-4-yl-glycerol-3-phosphate  (cytosol)
   Genes: hisH [STM2075] and hisF [STM2077]

7. imidazoleglycerol phosphate dehydratase, EC 4.2.1.19
   D-erythro-1-Imidazol-4-yl-glycerol-3-phosphate -> H2O + 3-Imidazol-4-yl-2-oxopropyl-phosphate  (cytosol)
   Genes: hisB [STM2074]

8. histidinol phosphate transaminase, EC 2.6.1.9
   L-Glutamate + 3-Imidazol-4-yl-2-oxopropyl-phosphate -> 2-Oxoglutarate + L-Histidinol-phosphate  (cytosol)
   Genes: hisC [STM2073]

9. histidinol phosphatase, EC 3.1.3.15
   H2O + L-Histidinol-phosphate -> Phosphate + L-Histidinol  (cytosol)
   Genes: hisB [STM2074]

10. histidinol dehydrogenase, EC 1.1.1.23
   2 Nicotinamide-adenine-dinucleotide + H2O + L-Histidinol -> L-Histidine + 2 Nicotinamide-adenine-dinucleotide--reduced + 3 H  (cytosol)
   Genes: hisD [STM2072]

11. Histidine ammonia lyase
   L-Histidine -> Ammonium + Urocanate  (cytosol)
   Genes: hutH [STM0791] Closed in the default model.

12. 4 Imidazolone 5 propanoate propionase
   H2O + 4-Imidazolone-5-propanoate -> N-Formimino-L-glutamate  (cytosol)
   Genes: hutI [STM0787]

13. N Formimino L glutamate formiminohydrolase
   H2O + N-Formimino-L-glutamate -> L-Glutamate + Formamide  (cytosol)
   Genes: hutG [STM0788]